Pathway: Styrene degradation - Brucella pinnipedialis 6/566
KEGG pathway bpv00643
Organism: Brucella pinnipedialis 6/566 (Prokaryotes > Bacteria > Alphaproteobacteria > Brucella)
The steps and any description are KEGG's general ones. This genome's genes are matched to them by orthology.
Class: Metabolism > Xenobiotics biodegradation and metabolism

Reactions:
* Lactoyl-CoA => (S)-Lactate. Lactoyl-CoA + Acetate <=> (S)-Lactate + Acetyl-CoA (R05508, EC 2.8.3.1). Catalysed by propionate CoA-transferase: DK65_1489.
* Acrylamide => Acrylic acid. Acrylic acid + Ammonia <=> Acrylamide + H2O (R05551, EC 3.5.1.4). Catalysed by amidase: DK65_2364, DK65_2559.
* 3-Vinylcatechol => 2-Hydroxy-6-oxoocta-2,4,7-trienoate. 3-Vinylcatechol + Oxygen <=> 2-Hydroxy-6-oxoocta-2,4,7-trienoate (R05404, EC 1.13.11.2). Catalysed by catechol 2,3-dioxygenase: DK65_522.
* 2-Phenylacetamide => Phenylacetic acid. 2-Phenylacetamide + H2O <=> Phenylacetic acid + Ammonia (R02540, EC 3.5.1.4). Catalysed by amidase: DK65_2364, DK65_2559.

Compounds on the reference map, across all species:
Fumarate; Acetoacetate; (S)-Lactate; Acrylic acid; Homogentisate; 2-Hydroxy-2,4-pentadienoate; Phenylacetaldehyde; Lactoyl-CoA; Propenoyl-CoA; 4-Maleylacetoacetate; 4-Fumarylacetoacetate; Acrylamide; Acrylonitrile; 2-Phenylacetamide; 3-Hydroxyphenylacetate; 2-Hydroxyphenylacetate; Styrene; Styrene-cis-2,3-dihydrodiol; 3-Vinylcatechol; Phenylacetic acid; 2-Hydroxy-6-oxoocta-2,4,7-trienoate; Phenylacetonitrile; (Z)-Phenylacetaldehyde oxime; (S)-2-Phenyloxirane

Related pathways:
* Citrate cycle (TCA cycle); Phenylalanine metabolism; Benzoate degradation; Pyruvate metabolism; Propanoate metabolism
